AGORA 1.03 Bacillus atrophaeus ATCC 49822-1: Ubiquinone and other terpenoid-quinone biosynthesis
Organism: Bacillus atrophaeus ATCC 49822-1
17 reactions and 11 genes.

- 2-Demethylmenaquinol 8 + S-Adenosyl-L-methionine => S-Adenosyl-L-homocysteine + proton + Menaquinol 8 in the cytosol. S-adenosylmethione:2-demthylmenaquinole methyltransferase (menaquinone 8) (EC 2.1.1.163), encoded by 743710.3.peg.1962.
- 4-hydroxybenzoate + all-trans-Octaprenyl diphosphate => 3-Octaprenyl-4-hydroxybenzoate + Diphosphate in the cytosol. Hydroxybenzoate octaprenyltransferase (EC 2.5.1.39), encoded by unknown gene.
- 3-Octaprenyl-4-hydroxybenzoate + proton => 2-Octaprenylphenol + carbon dioxide in the cytosol. Octaprenyl-hydroxybenzoate decarboxylase (EC 4.1.1.98), encoded by g.3133.peg.2845.
- 2-Octaprenylphenol + 2 ATP + 3 Water + Nicotinamide adenine dinucleotide => 2-Octaprenyl-6-hydroxyphenol + 2 ADP + 3 proton + Nicotinamide adenine dinucleotide - reduced + 2 hydrogenphosphate in the cytosol. 2-Octaprenylphenol hydroxylase (anaerobic), no gene assigned.
- 2-Octaprenyl-6-hydroxyphenol + S-Adenosyl-L-methionine => 2-Octaprenyl-6-methoxyphenol + S-Adenosyl-L-homocysteine + proton in the cytosol. 2-octaprenyl-6-hydroxyphenol methylase (EC 2.1.1.222), encoded by unknown gene.
- 2-Octaprenyl-6-methoxyphenol + 2 ATP + 3 Water + Nicotinamide adenine dinucleotide => 2-Octaprenyl-6-methoxy-1,4-benzoquinol + 2 ADP + 3 proton + Nicotinamide adenine dinucleotide - reduced + 2 hydrogenphosphate in the cytosol. 2-octaprenyl-6-methoxyphenol hydroxylase (anaerobic), no gene assigned.
- 2-Octaprenyl-6-methoxy-1,4-benzoquinol + S-Adenosyl-L-methionine => 2-Octaprenyl-3-methyl-6-methoxy- 1,4-benzoquinol + S-Adenosyl-L-homocysteine + proton in the cytosol. 2-Octaprenyl-6-methoxy-benzoquinol methylase (EC 2.1.1.201), encoded by 743710.3.peg.1962.
- 2-Octaprenyl-3-methyl-6-methoxy- 1,4-benzoquinol + 2 ATP + 3 Water + Nicotinamide adenine dinucleotide => 2-Octaprenyl-3-methyl-5-hydroxy-6-methoxy-1,4-benzoquinol + 2 ADP + 3 proton + Nicotinamide adenine dinucleotide - reduced + 2 hydrogenphosphate in the cytosol. 2-Octaprenyl-3-methyl-6-methoxy-1,4-benzoquinol hydroxylase (anaerobic), no gene assigned.
- 2-Octaprenyl-3-methyl-5-hydroxy-6-methoxy-1,4-benzoquinol + S-Adenosyl-L-methionine => S-Adenosyl-L-homocysteine + proton + Ubiquinol-8 in the cytosol. 3-Dimethylubiquinonol 3-methyltransferase (EC 2.1.1.64), no gene assigned.
- chorismate <=> Isochorismate in the cytosol. isochorismate synthase (EC 5.4.4.2), encoded by 743710.3.peg.3676.
- 2-Oxoglutarate + proton + Isochorismate => 2-Succinyl-5-enolpyruvyl-6-hydroxy-3-cyclohexene-1-carboxylate + carbon dioxide in the cytosol. 2-succinyl-5-enolpyruvyl-6-hydroxy-3-cyclohexene-1-carboxylic-acid synthase, encoded by 743710.3.peg.3677.
- 2-Succinyl-5-enolpyruvyl-6-hydroxy-3-cyclohexene-1-carboxylate => 2-Succinyl-6-hydroxy-2,4-cyclohexadiene-1-carboxylate + pyruvate in the cytosol. 2-succinyl-6-hydroxy-2,4-cyclohexadiene-1-carboxylate synthase (EC 4.2.99.20), encoded by 743710.3.peg.3678.
- 2-Succinyl-6-hydroxy-2,4-cyclohexadiene-1-carboxylate => Water + o-Succinylbenzoate in the cytosol. O-succinylbenzoate-CoA synthase (EC 4.2.1.113), encoded by 743710.3.peg.3681.
- ATP + Coenzyme A + o-Succinylbenzoate => AMP + Diphosphate + O-Succinylbenzoyl-CoA in the cytosol. o-succinylbenzoate-CoA ligase (EC 6.2.1.26), encoded by 743710.3.peg.3680.
- proton + O-Succinylbenzoyl-CoA => 1,4-Dihydroxy-2-naphthoyl-CoA + Water in the cytosol. 1,4-dihydroxy-2-naphthoyl-CoA synthase, encoded by 743710.3.peg.3679.
- O-Succinylbenzoyl-CoA => Coenzyme A + 1,4-Dihydroxy-2-naphthoate in the cytosol. naphthoate synthase (EC 4.1.3.36), encoded by g.3133.peg.2150 or g.3133.peg.3460.
- 1,4-Dihydroxy-2-naphthoate + all-trans-Octaprenyl diphosphate => 2-Demethylmenaquinone 8 + carbon dioxide + proton + Diphosphate in the cytosol. 1,4-dihydroxy-2-naphthoate octaprenyltransferase, encoded by 743710.3.peg.1008.